Purine metabolism in an organism or community that the file does not name
Subsystem of 1018 (emmaatlls/git_repository_emma), a genome-scale metabolic model of an organism or community that the file does not name. It holds 5 reactions and 6 genes.
The model file names no subsystems; reactions are grouped by the subsystem or pathway that their identifiers have in BiGG, VMH, KEGG or MetaCyc, so a group may be only a fragment of its pathway.

1. DGTP:pyruvate 2-O-phosphotransferase, cytosol (AGPOP), EC 2.7.1.40
   DGDP + H+ + Phosphoenolpyruvate -> DGTP + Pyruvate  (cytosol)
   Genes: ALHEKM_06120 or ALHEKM_06176

2. ATAH_1
   Allantoate + H2O <-> (-)-Ureidoglycolate + Urea  (cytosol)
   Genes: ALHEKM_04383 or ALHEKM_04662

3. GDPDPKE
   ATP + GTP + 6 H+ -> AMP + PppGpp  (cytosol)
   Genes: ALHEKM_01119

4. GDTPR
   H2O + PppGpp -> 8 H+ + Phosphate + Guanosine 3',5'-bis(diphosphate)  (cytosol)
   Genes: ALHEKM_01119

5. Nucleoside diphosphate kinase  ATPIDP (NDPK9), EC 2.7.4.6
   ATP + IDP <-> ADP + ITP  (cytosol)
   Genes: ALHEKM_04053